AGORA2 Enterococcus faecalis B4008: Cell wall biosynthesis
Organism: Enterococcus faecalis B4008
64 reactions and 29 genes.

1. CDP-glycerol polyglycerophosphate glycerophosphotransferase
   N-Acetyl-beta-D-mannosaminyl-1,4-N-acetyl-D- glucosaminyldiphosphoundecaprenol + 45 CDPglycerol ⇌ 45 CMP + 45 H+ + Prenol-45n teichoic acid  (cytosol)
   Genes: SQ5_RS15035 and SQ5_RS08960
   MetaNetX MNXR28650

2. D-alanine-polyphosphoribitol ligase
   45 D-alanine + 45 ATP + Prenol-45n teichoic acid → 45 AMP + 45 H2O + 45 Diphosphate + Prenol-45n teichoic acid-alanine substituted  (cytosol)
   Genes: SQ5_RS16040 and SQ5_RS16055 and SQ5_RS16050 and SQ5_RS16045
   MetaNetX MNXR28649

3. Teichoic acid D-alanine substituted export
   Peptidoglycan polymer (n-1 subunits) + Prenol-45n teichoic acid-alanine substituted ⇌ glycerol teichoic acid (n=45), linked, D-ala substituted + Undecaprenyl phosphate  (cytosol)
   Genes: (SQ5_RS13810 or SQ5_RS15000) and (SQ5_RS14995 or SQ5_RS13815)
   MetaNetX MNXR28654

4. UDP-N-acetylglucosamine:undecaprenylphosphate N-acetylglucosamine -1-phosphate transferase, EC 2.7.8.33
   UDP-N-acetyl-alpha-D-glucosamine(2-) + Undecaprenyl phosphate → UMP + Undecaprenyl diphospho N-acetyl-glucosamine  (cytosol)
   Genes: SQ5_RS13875
   MetaNetX MNXR81467

5. Minor teichoic acid synthesis (n=30)
   H2O + 30 UDP-N-acetyl-D-galactosamine(2-) + 30 UDPglucose ⇌ minor teichoic acid (acetylgalactosamine glucose phosphate, n=30) + 30 UDP + 30 UMP  (cytosol)
   MetaNetX MNXR84311

6. phospho-N-acetylmuramoyl-pentapeptide-transferase (gamma-glutamate), EC 2.7.8.13
   UDP-N-acetylmuramoyl-L-alanyl-gamma-D-glutamyl-L-lysyl-D-alanyl-D-alanine + Undecaprenyl phosphate → Undecaprenyl-diphospho-N-acetylmuramoyl-L-alanyl-gamma-D-glutamyl-L-lysyl-D-alanyl-D-alanine + UMP  (cytosol)
   Genes: SQ5_RS08010
   MetaNetX MNXR55822

7. UDP-N-acetylglucosamine-N-acetylmuramyl-(pentapeptide)pyrophosphoryl-undecaprenol N-acetylglucosamine transferase, EC 2.4.1.227
   Undecaprenyl-diphospho-N-acetylmuramoyl-L-alanyl-gamma-D-glutamyl-L-lysyl-D-alanyl-D-alanine + UDP-N-acetyl-alpha-D-glucosamine(2-) → H+ + Undecaprenyl-diphospho-N-acetylmuramoyl-(N-acetylglucosamine)-L-alanyl-gamma-D-glutamyl-L-lysyl-D-alanyl-D-alanine + UDP  (cytosol)
   Genes: SQ5_RS08020
   MetaNetX MNXR55984

8. glutamine synthetase (uaaGgla), EC 6.3.1.2
   ATP + Ammonium + Undecaprenyl-diphospho-N-acetylmuramoyl-(N-acetylglucosamine)-L-alanyl-gamma-D-glutamyl-L-lysyl-D-alanyl-D-alanine → ADP + H+ + phosphate + Undecaprenyl-diphospho-N-acetylmuramoyl-(N-acetylglucosamine)-L-alanyl-D-isoglutaminyl-L-lysyl-D-alanyl-D-alanine  (cytosol)
   Genes: SQ5_RS13700
   MetaNetX MNXR83020

9. phospho-N-acetylmuramoyl-pentapeptide-transferase (meso-2,6-diaminopimelate), EC 2.7.8.13
   Undecaprenyl phosphate + UDP-N-acetylmuramoyl-L-alanyl-D-glutamyl-meso-2,6-diaminopimeloyl-D-alanyl-D-alanine → Undecaprenyl-diphospho-N-acetylmuramoyl-L-alanyl-D-glutamyl-meso-2,6-diaminopimeloyl-D-alanyl-D-alanine + UMP  (cytosol)
   Genes: SQ5_RS08010
   MetaNetX MNXR4101

10. UDP-N-acetylglucosamine-N-acetylmuramyl-(pentapeptide)pyrophosphoryl-undecaprenol N-acetylglucosamine transferase, EC 2.4.1.227
   UDP-N-acetyl-alpha-D-glucosamine(2-) + Undecaprenyl-diphospho-N-acetylmuramoyl-L-alanyl-D-glutamyl-meso-2,6-diaminopimeloyl-D-alanyl-D-alanine → H+ + Undecaprenyl-diphospho-N-acetylmuramoyl-(N-acetylglucosamine)-L-ala-D-glu-meso-2,6-diaminopimeloyl-D-ala-D-ala + UDP  (cytosol)
   Genes: SQ5_RS08020
   MetaNetX MNXR55985

11. glutamine synthetase (uaagmda), EC 6.3.1.2
   ATP + Ammonium + Undecaprenyl-diphospho-N-acetylmuramoyl-(N-acetylglucosamine)-L-ala-D-glu-meso-2,6-diaminopimeloyl-D-ala-D-ala → ADP + H+ + phosphate + Undecaprenyl-diphospho-N-acetylmuramoyl-(N-acetylglucosamine)-L-alanyl-D-glutaminyl-meso-2,6-diaminopimeloyl-D-alanyl-D-alanine  (cytosol)
   Genes: SQ5_RS13700
   MetaNetX MNXR83021

12. Peptidoglycan subunit synthesis
   Peptidoglycan polymer (n-1 subunits) + H+ + Undecaprenyl-diphospho-N-acetylmuramoyl-(N-acetylglucosamine)-L-ala-D-glu-meso-2,6-diaminopimeloyl-D-ala-D-ala → Peptidoglycan polymer (n subunits) + CO2 + Undecaprenyl diphosphate  (cytosol)
   Genes: SQ5_RS11690 or SQ5_RS06540 or SQ5_RS08840
   MetaNetX MNXR67415

13. undecaprenyl-diphosphatase, EC 3.6.1.27
   H2O + Undecaprenyl diphosphate → H+ + phosphate + Undecaprenyl phosphate  (cytosol)
   Genes: SQ5_RS14775
   MetaNetX MNXR55989

14. Teichoic acid glucose substituted export
   Peptidoglycan polymer (n-1 subunits) + Prenol-45n teichoic acid-glucose substituted ⇌ glycerol teichoic acid (n=45), linked, glucose substituted + Undecaprenyl phosphate  (cytosol)
   Genes: (SQ5_RS15000 or SQ5_RS13810) and (SQ5_RS14995 or SQ5_RS13815)
   MetaNetX MNXR28653

15. Teichoic acid unsubstituted export
   Peptidoglycan polymer (n-1 subunits) + Prenol-45n teichoic acid ⇌ glycerol teichoic acid (n=45), linked, unsubstituted + Undecaprenyl phosphate  (cytosol)
   Genes: (SQ5_RS15000 or SQ5_RS13810) and (SQ5_RS13815 or SQ5_RS14995)
   MetaNetX MNXR28652

16. Polyglycerol-phosphate alpha-glucosyltransferase
   Prenol-45n teichoic acid + 45 UDPglucose ⇌ 45 H+ + Prenol-45n teichoic acid-glucose substituted + 45 UDP  (cytosol)
   MetaNetX MNXR80491

17. Ethanolamine ammonia-lyase, EC 4.3.1.7
   Ethanolamine → Acetaldehyde + Ammonium  (cytosol)
   Genes: SQ5_RS11165 or SQ5_RS11160
   Rhea 15316; KEGG R00749; MetaNetX MNXR97968

18. glucosamine-1-phosphate N-acetyltransferase, EC 2.3.1.157
   Acetyl-CoA + D-Glucosamine 1-phosphate → N-Acetyl-D-glucosamine 1-phosphate + CoA + H+  (cytosol)
   Genes: 1157399.3.101_5_4.peg
   MetaNetX MNXR2417

19. glutamine synthetase (uaaAgld), EC 6.3.1.2
   ATP + Ammonium + Undecaprenyl-diphospho-N-acetylmuramoyl-(N-acetylglucosamine)-L-alanyl-D-glutamyl-L-lysyl-D-alanyl-D-alanine → ADP + H+ + phosphate + Undecaprenyl-diphospho-N-acetylmuramoyl-(N-acetylglucosamine)-L-alanyl-D-glutaminyl-L-lysyl-D-alanyl-D-alanine  (cytosol)
   Genes: SQ5_RS13700
   MetaNetX MNXR83019

20. Hexadecanoyl(palmitoyl)-glycerol-3-phosphate O-acyltransferase
   Glycerol 3-phosphate + fa6coa,Iso-C16:0 CoA Isohexadecanoyl-CoA ⇌ 1-hexadecanoyl-sn-glycerol 3-phosphate + CoA  (cytosol)
   Genes: SQ5_RS11220 and SQ5_RS18150
   MetaNetX MNXR80496

21. isoheptadecanoyl-UDP-glucosyltransferase (monoglucosyl)
   1,2-Diisoheptadecanoyl-sn-glycerol + UDPglucose ⇌ H+ + Monoglucosyl-1,2 diisoheptadecanoylglycerol + UDP  (cytosol)
   MetaNetX MNXR80528

22. isoheptadecanoyl-UDP-glucosyltransferase (diglucosyl)
   Monoglucosyl-1,2 diisoheptadecanoylglycerol + UDPglucose ⇌ Diglucosyl-1,2 diisoheptadecanoylglycerol + H+ + UDP  (cytosol)
   MetaNetX MNXR80519

23. isoheptadecanoyl-lipoteichoic acid synthesis (n=24), linked, unsubstituted, EC 2.7.8.12
   24 CDPglycerol + Diglucosyl-1,2 diisoheptadecanoylglycerol ⇌ 24 CMP + 24 H+ + Isoheptadecanoyllipoteichoic acid (n=24), linked, unsubstituted  (cytosol)
   Genes: SQ5_RS15035
   MetaNetX MNXR28749

24. Isoheptadecanoyl-lipoteichoic acid synthesis n=24 linked glucose substituted
   Isoheptadecanoyllipoteichoic acid (n=24), linked, unsubstituted + 24 UDPglucose ⇌ 24 H+ + Isoheptadecanoyllipoteichoic acid (n=24), linked, glucose substituted + 24 UDP  (cytosol)
   MetaNetX MNXR80537

25. Isoheptadecanoyl-lipoteichoic acid synthesis n=24 unlinked D-alanine substituted
   24 D-alanine + 24 ATP + Isoheptadecanoyllipoteichoic acid (n=24), linked, unsubstituted → 24 AMP + 24 H2O + Isoheptadecanoyllipoteichoic acid (n=24), linked, D-alanine substituted + 24 Diphosphate  (cytosol)
   Genes: SQ5_RS16040
   MetaNetX MNXR28776

26. isoheptadecanoyl-lipoteichoic acid synthesis (n=24), linked, N-acetylglucosamine substituted, EC 2.7.8.-
   Isoheptadecanoyllipoteichoic acid (n=24), linked, unsubstituted + 24 UDP-N-acetyl-alpha-D-glucosamine(2-) ⇌ 24 H+ + Isoheptadecanoyllipoteichoic acid (n=24), linked, N-acetyl-D-glucosamine + 24 UDP  (cytosol)
   Genes: SQ5_RS13875
   MetaNetX MNXR67457

27. phosphoglucosamine mutase, EC 5.4.2.10
   D-Glucosamine 1-phosphate ⇌ D-Glucosamine 6-phosphate  (cytosol)
   Genes: 1157399.3.2157_3.peg
   MetaNetX MNXR4183

28. Stearoyl-glycerol-3-phosphate O-acyltransferase
   Glycerol 3-phosphate + Stearoyl-CoA (n-C18:0CoA) → 1-octadecanoyl-sn-glycerol 3-phosphate + CoA  (cytosol)
   Genes: SQ5_RS18150 and SQ5_RS11220
   MetaNetX MNXR92341

29. Stearoyl-UDP-glucosyltransferase monoglucosyl
   1,2-Diacyl-sn-glycerol (dioctadecanoyl, n-C18:0) + UDPglucose → H+ + Monoglucosyl-1,2 distearoylglycerol + UDP  (cytosol)
   MetaNetX MNXR94335

30. Stearoyl-UDP-glucosyltransferase diglucosyl
   Monoglucosyl-1,2 distearoylglycerol + UDPglucose → Diglucosyl-1,2 distearoylglycerol + H+ + UDP  (cytosol)
   MetaNetX MNXR80518

31. stearoyl-lipoteichoic acid synthesis (n=24), linked, unsubstituted, EC 2.7.8.12
   24 CDPglycerol + Diglucosyl-1,2 distearoylglycerol ⇌ 24 CMP + 24 H+ + Stearoyllipoteichoic acid (n=24), linked, unsubstituted  (cytosol)
   Genes: SQ5_RS15035
   MetaNetX MNXR28748

32. Stearoyl-lipoteichoic acsd synthesis n=24 linked glucose substituted
   Stearoyllipoteichoic acid (n=24), linked, unsubstituted + 24 UDPglucose ⇌ 24 H+ + Stearoyllipoteichoic acid (n=24), linked, glucose substituted + 24 UDP  (cytosol)
   MetaNetX MNXR80536

33. Stearoyl-lipoteichoic acid synthesis n=24 unlinked D-alanine substituted
   24 D-alanine + 24 ATP + Stearoyllipoteichoic acid (n=24), linked, unsubstituted → 24 AMP + 24 H2O + 24 Diphosphate + Stearoyllipoteichoic acid (n=24), linked, D-alanine substituted  (cytosol)
   Genes: SQ5_RS16040
   MetaNetX MNXR28775

34. stearoyl-lipoteichoic acid synthesis (n=24), linked, N-acetylglucosamine substituted, EC 2.7.8.-
   Stearoyllipoteichoic acid (n=24), linked, unsubstituted + 24 UDP-N-acetyl-alpha-D-glucosamine(2-) ⇌ 24 H+ + Stearoyllipoteichoic acid (n=24), linked, N-acetyl-D-glucosamine + 24 UDP  (cytosol)
   Genes: SQ5_RS13875
   MetaNetX MNXR67456

35. Tetradecanoyl-CoA(myristoyl)-glycerol-3-phosphate O-acyltransferase
   Glycerol 3-phosphate + Tetradecanoyl-CoA (n-C14:0CoA) ⇌ 1-tetradecanoyl-sn-glycerol 3-phosphate + CoA  (cytosol)
   Genes: SQ5_RS18150 and SQ5_RS11220
   MetaNetX MNXR28660

36. DTDP-4-Dehydrorhamnose 3, 5-Epimerase, EC 5.1.3.13
   dTDP-4-dehydro-6-deoxy-alpha-D-glucose(2-) → dTDP-4-dehydro-6-deoxy-L-mannose(2-)  (cytosol)
   Genes: SQ5_RS13850
   MetaNetX MNXR74752

37. myristoyl-lipoteichoic acid synthesis (n=24), linked, unsubstituted, EC 2.7.8.12
   24 CDPglycerol + Diglucosyl-1,2 dimyristoylglycerol ⇌ 24 CMP + 24 H+ + Myristoyllipoteichoic acid (n=24), linked, unsubstituted  (cytosol)
   Genes: SQ5_RS15035
   MetaNetX MNXR28747

38. Myristoyl-lipoteichoic acid synthesis n=24 unlinked D-alanine substituted
   24 D-alanine + 24 ATP + Myristoyllipoteichoic acid (n=24), linked, unsubstituted → 24 AMP + 24 H2O + Myristoyllipoteichoic acid (n=24), linked, D-alanine substituted + 24 Diphosphate  (cytosol)
   Genes: SQ5_RS16040
   MetaNetX MNXR94336

39. myristoyl-lipoteichoic acid synthesis (n=24), linked, N-acetylglucosamine substituted, EC 2.7.8.-
   Myristoyllipoteichoic acid (n=24), linked, unsubstituted + 24 UDP-N-acetyl-alpha-D-glucosamine(2-) ⇌ 24 H+ + Myristoyllipoteichoic acid (n=24), linked, N-acetyl-D-glucosamine + 24 UDP  (cytosol)
   Genes: SQ5_RS13875
   MetaNetX MNXR67455

40. palmitoyl-lipoteichoic acid synthesis (n=24), linked, unsubstituted, EC 2.7.8.12
   24 CDPglycerol + Diglucosyl-1,2 dipalmitoylglycerol ⇌ 24 CMP + 24 H+ + Palmitoyllipoteichoic acid (n=24), linked, unsubstituted  (cytosol)
   Genes: SQ5_RS15035
   MetaNetX MNXR28746

41. Palmitoyl-lipoteichoic acid synthesis n=24 unlinked D-alanine substituted
   24 D-alanine + 24 ATP + Palmitoyllipoteichoic acid (n=24), linked, unsubstituted → 24 AMP + 24 H2O + Palmitoyllipoteichoic acid (n=24), linked, D-alanine substituted + 24 Diphosphate  (cytosol)
   Genes: SQ5_RS16040
   MetaNetX MNXR28773

42. palmitoyl-lipoteichoic acid synthesis (n=24), linked, N-acetylglucosamine substituted, EC 2.7.8.-
   Palmitoyllipoteichoic acid (n=24), linked, unsubstituted + 24 UDP-N-acetyl-alpha-D-glucosamine(2-) ⇌ 24 H+ + Palmitoyllipoteichoic acid (n=24), linked, N-acetyl-D-glucosamine + 24 UDP  (cytosol)
   Genes: SQ5_RS13875
   MetaNetX MNXR67454

43. anteisopentadecanoyl-lipoteichoic acid synthesis (n=24), linked, unsubstituted, EC 2.7.8.12
   24 CDPglycerol + Diglucosyl-1,2 dianteisopentadecanoylglycerol ⇌ Anteisopentadecanoyllipoteichoic acid (n=24), linked, unsubstituted + 24 CMP + 24 H+  (cytosol)
   Genes: SQ5_RS15035
   MetaNetX MNXR28753

44. Anteisopentadecanoyl-lipoteichoic acid synthesis n=24 unlinked D-alanine substituted
   Anteisopentadecanoyllipoteichoic acid (n=24), linked, unsubstituted + 24 D-alanine + 24 ATP → Anteisopentadecanoyllipoteichoic acid (n=24), linked, D-alanine substituted + 24 AMP + 24 H2O + 24 Diphosphate  (cytosol)
   Genes: SQ5_RS16040
   MetaNetX MNXR80543

45. anteisopentadecanoyl-lipoteichoic acid synthesis (n=24), linked, N-acetylglucosamine substituted, EC 2.7.8.-
   Anteisopentadecanoyllipoteichoic acid (n=24), linked, unsubstituted + 24 UDP-N-acetyl-alpha-D-glucosamine(2-) ⇌ Anteisopentadecanoyllipoteichoic acid (n=24), linked, N-acetyl-D-glucosamine + 24 H+ + 24 UDP  (cytosol)
   Genes: SQ5_RS13875
   MetaNetX MNXR67461

46. anteisoheptadecanoyl-lipoteichoic acid synthesis (n=24), linked, unsubstituted, EC 2.7.8.12
   24 CDPglycerol + Diglucosyl-1,2 dianteisoheptadecanoylglycerol ⇌ Anteisoheptadecanoyllipoteichoic acid (n=24), linked, unsubstituted + 24 CMP + 24 H+  (cytosol)
   Genes: SQ5_RS15035
   MetaNetX MNXR28750

47. Anteisoheptadecanoyl-lipoteichoic acid synthesis n=24 linked glucose substituted
   Anteisoheptadecanoyllipoteichoic acid (n=24), linked, unsubstituted + 24 UDPglucose ⇌ Anteisoheptadecanoyllipoteichoic acid (n=24), linked, glucose substituted + 24 H+ + 24 UDP  (cytosol)
   MetaNetX MNXR80538

48. Anteisoheptadecanoyl-lipoteichoic acid synthesis n=24 unlinked D-alanine substituted
   Anteisoheptadecanoyllipoteichoic acid (n=24), linked, unsubstituted + 24 D-alanine + 24 ATP → Anteisoheptadecanoyllipoteichoic acid (n=24), linked, D-alanine substituted + 24 AMP + 24 H2O + 24 Diphosphate  (cytosol)
   Genes: SQ5_RS16040
   MetaNetX MNXR28777

49. anteisoheptadecanoyl-lipoteichoic acid synthesis (n=24), linked, N-acetylglucosamine substituted, EC 2.7.8.-
   Anteisoheptadecanoyllipoteichoic acid (n=24), linked, unsubstituted + 24 UDP-N-acetyl-alpha-D-glucosamine(2-) ⇌ Anteisoheptadecanoyllipoteichoic acid (n=24), linked, N-acetyl-D-glucosamine + 24 H+ + 24 UDP  (cytosol)
   Genes: SQ5_RS13875
   MetaNetX MNXR67458

50. isotetradecanoyl-lipoteichoic acid synthesis (n=24), linked, unsubstituted, EC 2.7.8.12
   24 CDPglycerol + Diglucosyl-1,2 diisotetradecanoylglycerol ⇌ 24 CMP + 24 H+ + Isotetradecanoyllipoteichoic acid (n=24), linked, unsubstituted  (cytosol)
   Genes: SQ5_RS15035
   MetaNetX MNXR28751

51. Isotetradecanoyl-lipoteichoic acid synthesis n=24 unlinked D-alanine substituted
   24 D-alanine + 24 ATP + Isotetradecanoyllipoteichoic acid (n=24), linked, unsubstituted → 24 AMP + 24 H2O + Isotetradecanoyllipoteichoic acid (n=24), linked, D-alanine substituted + 24 Diphosphate  (cytosol)
   Genes: SQ5_RS16040
   MetaNetX MNXR28778

52. isotetradecanoyl-lipoteichoic acid synthesis (n=24), linked, N-acetylglucosamine substituted, EC 2.7.8.-
   Isotetradecanoyllipoteichoic acid (n=24), linked, unsubstituted + 24 UDP-N-acetyl-alpha-D-glucosamine(2-) ⇌ 24 H+ + Isotetradecanoyllipoteichoic acid (n=24), linked, N-acetyl-D-glucosamine + 24 UDP  (cytosol)
   Genes: SQ5_RS13875
   MetaNetX MNXR67459

53. isopentadecanoyl-lipoteichoic acid synthesis (n=24), linked, unsubstituted, EC 2.7.8.12
   24 CDPglycerol + Diglucosyl-1,2 diisopentadecanoylglycerol ⇌ 24 CMP + 24 H+ + Isopentadecanoyllipoteichoic acid (n=24), linked, unsubstituted  (cytosol)
   Genes: SQ5_RS15035
   MetaNetX MNXR28752

54. Isopentadecanoyl-lipoteichoic acid synthesis n=24 unlinked D-alanine substituted
   24 D-alanine + 24 ATP + Isopentadecanoyllipoteichoic acid (n=24), linked, unsubstituted → 24 AMP + 24 H2O + Isopentadecanoyllipoteichoic acid (n=24), linked, D-alanine substituted + 24 Diphosphate  (cytosol)
   Genes: SQ5_RS16040
   MetaNetX MNXR28779

55. isopentadecanoyl-lipoteichoic acid synthesis (n=24), linked, N-acetylglucosamine substituted, EC 2.7.8.-
   Isopentadecanoyllipoteichoic acid (n=24), linked, unsubstituted + 24 UDP-N-acetyl-alpha-D-glucosamine(2-) ⇌ 24 H+ + Isopentadecanoyllipoteichoic acid (n=24), linked, N-acetyl-D-glucosamine + 24 UDP  (cytosol)
   Genes: SQ5_RS13875
   MetaNetX MNXR67460

56. isohexadecanoyl-lipoteichoic acid synthesis (n=24), linked, unsubstituted, EC 2.7.8.12
   24 CDPglycerol + Diglucosyl-1,2 diisohexadecanoylglycerol ⇌ 24 CMP + 24 H+ + Isohexadecanoyllipoteichoic acid (n=24), linked, unsubstituted  (cytosol)
   Genes: SQ5_RS15035
   MetaNetX MNXR28754

57. Isohexadecanoyl-lipoteichoic acid synthesis n=24 unlinked D-alanine substituted
   24 D-alanine + 24 ATP + Isohexadecanoyllipoteichoic acid (n=24), linked, unsubstituted → 24 AMP + 24 H2O + Isohexadecanoyllipoteichoic acid (n=24), linked, D-alanine substituted + 24 Diphosphate  (cytosol)
   Genes: SQ5_RS16040
   MetaNetX MNXR28781

58. isohexadecanoyl-lipoteichoic acid synthesis (n=24), linked, N-acetylglucosamine substituted, EC 2.7.8.-
   Isohexadecanoyllipoteichoic acid (n=24), linked, unsubstituted + 24 UDP-N-acetyl-alpha-D-glucosamine(2-) ⇌ 24 H+ + Isohexadecanoyllipoteichoic acid (n=24), linked, N-acetyl-D-glucosamine + 24 UDP  (cytosol)
   Genes: SQ5_RS13875
   MetaNetX MNXR67462

59. UDP-N-acetylenolpyruvoylglucosamine reductase, EC 1.1.1.158
   H+ + NADPH + UDP-N-acetyl-3-O-(1-carboxyvinyl)-D-glucosamine → NADP+ + UDP-N-acetylmuramate  (cytosol)
   Genes: SQ5_RS15980
   MetaNetX MNXR55988

60. UDP-N-acetylmuramoyl-L-alanine synthetase, EC 6.3.2.8
   L-alanine + ATP + UDP-N-acetylmuramate → ADP + H+ + phosphate + UDP-N-acetylmuramoyl-L-alanine  (cytosol)
   Genes: SQ5_RS12475
   MetaNetX MNXR55986

61. UDP-N-acetylmuramoyl-L-alanyl-D-glutamate synthetase, EC 6.3.2.9
   ATP + D-Glutamate + UDP-N-acetylmuramoyl-L-alanine → ADP + H+ + phosphate + UDP-N-acetylmuramoyl-L-alanyl-D-glutamate  (cytosol)
   Genes: SQ5_RS08015
   MetaNetX MNXR5205

62. UDP-N-acetylmuramoyl-L-alanyl-D-glutamyl-meso-2,6-diaminopimelate synthetase, EC 6.3.2.13
   meso-2,6-Diaminoheptanedioate + ATP + UDP-N-acetylmuramoyl-L-alanyl-D-glutamate → ADP + H+ + phosphate + UDP-N-acetylmuramoyl-L-alanyl-D-gamma-glutamyl-meso-2,6-diaminopimelate  (cytosol)
   MetaNetX MNXR5186

63. UDP-N-acetylmuramoyl-L-alanyl-D-glutamyl-meso-2,6-diaminopimeloyl-D-alanyl-D-alanine synthetase, EC 6.3.2.15
   D-Alanyl-D-alanine + ATP + UDP-N-acetylmuramoyl-L-alanyl-D-gamma-glutamyl-meso-2,6-diaminopimelate → ADP + H+ + phosphate + UDP-N-acetylmuramoyl-L-alanyl-D-glutamyl-meso-2,6-diaminopimeloyl-D-alanyl-D-alanine  (cytosol)
   MetaNetX MNXR5251

64. Undecaprenyl diphosphate synthase, EC 2.5.1.31
   Farnesyl diphosphate + 8 Isopentenyl diphosphate → 8 Diphosphate + Undecaprenyl diphosphate  (cytosol)
   Genes: SQ5_RS15045
   MetaNetX MNXR55990

Genes: SQ5_RS13875, SQ5_RS16040, SQ5_RS16055, SQ5_RS16050, SQ5_RS16045, SQ5_RS15035, SQ5_RS08960, SQ5_RS11165, SQ5_RS11160, 1157399.3.101_5_4.peg, SQ5_RS13700, SQ5_RS11220, SQ5_RS18150, SQ5_RS08010, SQ5_RS11690, SQ5_RS06540, SQ5_RS08840, 1157399.3.2157_3.peg, SQ5_RS13850, SQ5_RS13810, SQ5_RS15000, SQ5_RS14995, SQ5_RS13815, SQ5_RS08020, SQ5_RS08015, SQ5_RS12475, SQ5_RS15980, SQ5_RS14775, SQ5_RS15045